phosphate acquisition in an organism or community that the file does not name
Subsystem of CH (cumbof/muODE), a genome-scale metabolic model of an organism or community that the file does not name. It holds 3 reactions and 1 gene.

1. Glycerone phosphate phosphohydrolase (alkaline optimum), EC 3.1.3.1
   H2O + Glycerone-phosphate → Phosphate + Glycerone  (cytosol)

2. thiamin monophosphate phosphohydrolase, EC 3.1.3.100
   H2O + Thiamine phosphate → Phosphate + Thiamin  (cytosol)
   Genes: CP036523_1_781

3. 4-Nitrophenyl phosphate phosphohydrolase, EC 3.1.3.1
   H2O + 4-Nitrophenyl phosphate → Phosphate + PNP  (cytosol)